One subsystem of SRR9205702.asm1 (Gibbons-Lab/2021_microbiome_course_data), a genome-scale metabolic model of an organism or community that the file does not name: 7 reactions and 9 genes.
The model file names no subsystems; reactions are grouped by the subsystem or pathway that their identifiers have in BiGG, VMH, KEGG or MetaCyc, so a group may be only a fragment of its pathway.

1. CHOLD3
   Choline + Nicotinamide adenine dinucleotide phosphate => Betaine aldehyde + H+ + Nicotinamide adenine dinucleotide phosphate - reduced  (cytosol)
   Genes: k141_11_27 or k141_1_136

2. Betaine-aldehyde dehydrogenase, EC 1.2.1.8
   Betaine aldehyde + H2O + Nicotinamide adenine dinucleotide => Glycine betaine + 2 H+ + Nicotinamide adenine dinucleotide - reduced  (cytosol)

3. Glycine-cleavage complex, EC 1.4.4.2
   Glycine + H+ + Lipoylprotein S2X => S Aminomethyldihydrolipoylprotein CH6NS2X + CO2  (cytosol)
   Genes: k141_72_1 or (k141_1_15 and k141_72_1) or (k141_71_28 and k141_72_1) or (k141_34_172 and k141_71_28 and k141_72_1)

4. 2-Oxobutanoate dehydrogenase, cytosolic
   2-Oxobutanoate + Coenzyme A + Nicotinamide adenine dinucleotide => CO2 + Nicotinamide adenine dinucleotide - reduced + Propanoyl-CoA  (cytosol)
   Genes: k141_34_172 or k141_48_1

5. SERDA
   L-Serine => 2-aminoprop-2-enoate + H2O + H+  (cytosol)
   Genes: k141_1_64

6. APDH
   2-aminoprop-2-enoate + H2O + H+ => Ammonium + Pyruvate  (cytosol)

7. Serine racemase, EC 5.1.1.10, 5.1.1.18
   L-Serine <=> D-Serine  (cytosol)
   Genes: k141_69_40

Subsystem: Glycine, serine and threonine metabolism